Organism: Saccharomyces cerevisiae S288C
Source: YMDB

Reactions of these enzymes among the pathway's metabolites:
1. PA(14:0/14:0) + hydron + Cytidine triphosphate => Pyrophosphate + CDP-DG(14:0/14:0); enzyme: Phosphatidate cytidylyltransferase (CDS1), Phosphatidate cytidylyltransferase, mitochondrial (TAM41)
2. CDP-DG(14:0/14:0) + Glycerol 3-phosphate => PGP(14:0/14:0) + hydron + Cytidine monophosphate; enzyme: CDP-diacylglycerol--glycerol-3-phosphate 3-phosphatidyltransferase (PGS1)
3. PGP(14:0/14:0) + water => phosphate + PG(14:0/14:0); enzyme: Phosphatidylglycerophosphatase GEP4, mitochondrial (GEP4)
4. PG(14:0/14:0) + CDP-DG(18:1(9Z)/26:1(11Z)) => Cytidine monophosphate + Hydrogen Ion + CL(14:0/14:0/18:1(9Z)/26:1(11Z)); enzyme: Cardiolipin synthase (CRD1)
5. CL(14:0/14:0/18:1(9Z)/26:1(11Z)) => 1-MLCL(0:0/14:0/14:0/18:1(9Z)); enzyme: Cld1p (N1P9W4)
6. 2-MLCL(14:0/14:0/18:1(9Z)/0:0) => CL(14:0/14:0/18:1(9Z)/26:1(11Z)); enzyme: Taz1p (N1NWI7)

Proteins:
Probable 1-acyl-sn-glycerol-3-phosphate acyltransferase (SLC1, YDL052C, P33333); Glycerol-3-phosphate O-acyltransferase 1 (GPT1, YBL011W, P32784); Glycerol-3-phosphate O-acyltransferase 2 (GPT2, YKR067W, P36148); Lysophospholipid acyltransferase (ALE1, YOR175C, Q08548); CDP-diacylglycerol--glycerol-3-phosphate 3-phosphatidyltransferase (PGS1, YCL004W, P25578); Phosphatidate cytidylyltransferase (CDS1, YBR029C, P38221); Cardiolipin synthase (CRD1, YDL142C, Q07560); Lipase 5 (TGL5, YOR081C, Q12043); Lipase 4 (TGL4, YKR089C, P36165); Phosphatidylglycerophosphatase GEP4, mitochondrial (GEP4, YHR100C, P38812); Taz1p (N1NWI7); Cld1p (N1P9W4); Mitochondrial distribution and morphology protein 35 (MDM35, YKL053C-A, O60200); Mitochondrial distribution and morphology protein 10 (MDM10, YAL010C, P18409); Maintenance of mitochondrial morphology protein 1 (MMM1, YLL006W, P41800); Mitochondrial distribution and morphology protein 34 (MDM34, YGL219C, P53083); Phosphatidate cytidylyltransferase, mitochondrial (TAM41, YGR046W, P53230); Protein UPS1, mitochondrial (UPS1, YLR193C, Q05776); Lysophosphatidic acid:oleoyl-CoA acyltransferase 1 (LOA1, YPR139C, Q06508); Mitochondrial distribution and morphology protein 12 (MDM12, YOL009C, Q92328)

Metabolites:
Coenzyme A; Glycerol 3-phosphate; Pyrophosphate; LPA(16:0/0:0); Cytidine triphosphate; Palmityl-CoA; Dihydroxyacetone phosphate; Cytidine monophosphate; NADPH; NADP; hexadec-2-enoyl-CoA; palmitoyl-CoA; hydron; water; phosphate; PA(16:0/16:1(9Z)); CL(14:0/14:0/18:1(9Z)/26:1(11Z)); 1-MLCL(0:0/14:0/14:0/18:1(9Z)); 2-MLCL(14:0/14:0/18:1(9Z)/0:0); CDP-DG(14:0/14:0); CDP-DG(18:1(9Z)/26:1(11Z)); PA(14:0/14:0); PG(14:0/14:0); Glycerone phosphate; PGP(14:0/14:0)

Pathway: Cardiolipin Biosynthesis CL(14:0/14:0/18:1(9Z)/26:1(11Z)) (PW008246)